One subsystem of SRR9206196.asm1 (Gibbons-Lab/2021_microbiome_course_data), a genome-scale metabolic model of an organism or community that the file does not name: 3 reactions and 2 genes.
The model file names no subsystems; reactions are grouped by the subsystem or pathway that their identifiers have in BiGG, VMH, KEGG or MetaCyc, so a group may be only a fragment of its pathway.

- Acetate + ATP -> Acetyl adenylate + Diphosphate in the cytosol. Acetate CoA ligase AMP-forming, encoded by k141_28_53.
- Acetyl adenylate + CoA <-> Acetyl-CoA + AMP in the cytosol. Acetyl adenylate CoA ligase AMP-forming, encoded by k141_28_53.
- Alpha D-glucose <-> D-Glucose in the cytosol. Aldose 1-epimerase (EC 5.1.3.3), encoded by k141_257_22.

Subsystem: Carbohydrate Metabolism